Model Exported from COBRA Toolbox (emilpaulitz/PCM): MetaCyc:polyisoprenoid biosynthesis
Organism: an organism or community that the file does not name
7 reactions and 8 genes.

reaction | equation | compartment | EC | gene rule | PMID
(2E,6E)-farnesyl diphosphate synthase | [PR0101] Isopentenyl_diphosphate + Geranyl_diphosphate + 18.2971 prot_G00762 -> Diphosphate, Pyrophosphate + [PR010301] trans_trans-Farnesyl_diphosphate | chloroplast | 2.5.1.10 | ATws_4_3G23600 | -
(2E,6E)-farnesyl diphosphate synthase | [PR0101] Isopentenyl_diphosphate + Geranyl_diphosphate + 18.233 prot_G00910 -> Diphosphate, Pyrophosphate + [PR010301] trans_trans-Farnesyl_diphosphate | chloroplast | 2.5.1.10 | ATws_4_3G23630 | -
(2E,6E)-farnesyl diphosphate synthase | [PR0101] Isopentenyl_diphosphate + Geranyl_diphosphate + 18.377 prot_G00840 -> Diphosphate, Pyrophosphate + [PR010301] trans_trans-Farnesyl_diphosphate | chloroplast | 2.5.1.10 | ATws_4_3G23650 | -
(2E,6E)-farnesyl diphosphate synthase | [PR0101] Isopentenyl_diphosphate + Geranyl_diphosphate + 18.0884 prot_G00763 -> Diphosphate, Pyrophosphate + [PR010301] trans_trans-Farnesyl_diphosphate | chloroplast | 2.5.1.10 | ATws_4_3G38060 | -
(2E,6E)-farnesyl diphosphate synthase | [PR0101] Isopentenyl_diphosphate + Geranyl_diphosphate + 18.4019 prot_G00678 -> Diphosphate, Pyrophosphate + [PR010301] trans_trans-Farnesyl_diphosphate | chloroplast | 2.5.1.10 | ATws_4_3G38820 | -
(2E,6E)-farnesyl diphosphate synthase | [PR0101] Isopentenyl_diphosphate + Geranyl_diphosphate + 17.6389 prot_G00474 + 16.606 prot_G01089 -> Diphosphate, Pyrophosphate + [PR010301] trans_trans-Farnesyl_diphosphate | chloroplast | 2.5.1.10 | ATws_4_2G18620 and ATws_4_4G45660 | -
(2E,6E)-farnesyl diphosphate synthase | [PR0101] Isopentenyl_diphosphate + Geranyl_diphosphate + 16.606 prot_G01089 + 18.9711 prot_G01188 -> Diphosphate, Pyrophosphate + [PR010301] trans_trans-Farnesyl_diphosphate | chloroplast | 2.5.1.10 | ATws_4_4G44030 and ATws_4_4G45660 | -

Genes: ATws_4_3G23600, ATws_4_3G23630, ATws_4_3G23650, ATws_4_3G38060, ATws_4_3G38820, ATws_4_2G18620, ATws_4_4G45660, ATws_4_4G44030